bigg_universe (cdanielmachado/carveme): Cholesterol metabolism (part 1 of 2)
Organism: an organism or community that the file does not name
243 reactions.
The model file names no subsystems; reactions are grouped by the subsystem or pathway that their identifiers have in BiGG, VMH, KEGG or MetaCyc, so a group may be only a fragment of its pathway.

reaction | equation | compartment | EC | gene rule | PMID
C-4 sterol methyl oxidase (4,4-dimethylzymosterol) | 4 4 dimethylzymosterol + 3 H+ + 3 Nicotinamide adenine dinucleotide phosphate - reduced + 3 O2 ⇌ 4 Methylzymosterol intermediate 1 C29H46O3 + 4 H2O + 3 Nicotinamide adenine dinucleotide phosphate | endoplasmic reticulum | - | - | -
C-3 sterol dehydrogenase (4-methylzymosterol) | 4 Methylzymosterol intermediate 1 C29H46O3 + Nicotinamide adenine dinucleotide phosphate ⇌ 4 Methylzymosterol intermediate 2 + CO2 + H+ + Nicotinamide adenine dinucleotide phosphate - reduced | endoplasmic reticulum | - | - | -
C-3 sterol dehydrogenase (4-methylzymosterol) | 4 Methylzymosterol intermediate 1 C29H46O3 + Nicotinamide adenine dinucleotide ⇌ 4 Methylzymosterol intermediate 2 + CO2 + H+ + Nicotinamide adenine dinucleotide - reduced | endoplasmic reticulum | 5.3.3.1 | - | -
C-4 methyl sterol oxidase | 4 Methylzymosterol intermediate 2 + Nicotinamide adenine dinucleotide phosphate + O2 ⇌ CO2 + H+ + Nicotinamide adenine dinucleotide phosphate - reduced + Zymosterol intermediate 2 | endoplasmic reticulum | - | - | -
C-3 sterol keto reductase (zymosterol) | H+ + Nicotinamide adenine dinucleotide phosphate - reduced + Zymosterol intermediate 2 ⇌ Nicotinamide adenine dinucleotide phosphate + Zymosterol | endoplasmic reticulum | - | - | -
24-dehydrocholesterol reductase [Precursor] | Flavin adenine dinucleotide reduced + Zymosterol ⇌ Flavin adenine dinucleotide oxidized + 5alpha-cholest-8-en-3beta-ol | endoplasmic reticulum | - | - | -
3-beta-hydroxysteroid-delta(8),delta(7)-isomerase | 5alpha-cholest-8-en-3beta-ol ⇌ 5alpha-Cholest-7-en-3beta-ol | endoplasmic reticulum | 5.3.3.5 | - | -
24-dehydrocholesterol reductase [Precursor] | 5alpha-Cholesta-7,24-dien-3beta-ol + Flavin adenine dinucleotide reduced ⇌ Flavin adenine dinucleotide oxidized + 5alpha-Cholest-7-en-3beta-ol | endoplasmic reticulum | - | - | -
Lathosterol oxidase | H+ + 5alpha-Cholest-7-en-3beta-ol + Nicotinamide adenine dinucleotide phosphate - reduced + O2 ⇌ Cholesta-5,7-dien-3beta-ol + 2 H2O + Nicotinamide adenine dinucleotide phosphate | endoplasmic reticulum | 1.14.21.6 | - | -
7-dehydrocholesterol reductase | Cholesta-5,7-dien-3beta-ol + H+ + Nicotinamide adenine dinucleotide phosphate - reduced ⇌ Chsterol c + Nicotinamide adenine dinucleotide phosphate | endoplasmic reticulum | 1.3.1.21 | - | -
24-dehydrocholesterol reductase [Precursor] | Desmosterol; 3beta-cholesta-5,24-dien-3-ol + Flavin adenine dinucleotide reduced ⇌ Chsterol c + Flavin adenine dinucleotide oxidized | endoplasmic reticulum | - | - | -
Acyl Coenzyme A:Cholesterol O-Acyltransferase | Chsterol c + Dodecanoyl-CoA (n-C12:0CoA) ⇌ Cholest-5-En-3Beta-Yl Dodecanoate + Coenzyme A | endoplasmic reticulum | - | - | -
Steryl-Ester Acylhydrolase | Cholest-5-En-3Beta-Yl Dodecanoate + H2O ⇌ Chsterol c + Dodecanoate (n-C12:0) + H+ | endoplasmic reticulum | - | - | -
Acyl Coenzyme A:Cholesterol O-Acyltransferase | Tridecanoyl Coenzyme A + Chsterol c ⇌ Cholesterol-Ester-Tridec + Coenzyme A | endoplasmic reticulum | - | - | -
Steryl-Ester Acylhydrolase | Cholesterol-Ester-Tridec + H2O ⇌ Tridecanoic Acid + Chsterol c + H+ | endoplasmic reticulum | - | - | -
Acyl Coenzyme A:Cholesterol O-Acyltransferase | Chsterol c + Tetradecanoyl-CoA (n-C14:0CoA) ⇌ Cholest-5-En-3Beta-Yl Tetradecanoate + Coenzyme A | endoplasmic reticulum | - | - | -
Steryl-Ester Acylhydrolase | Cholest-5-En-3Beta-Yl Tetradecanoate + H2O ⇌ Chsterol c + H+ + Tetradecanoate (n-C14:0) | endoplasmic reticulum | - | - | -
Acyl Coenzyme A:Cholesterol O-Acyltransferase | 9E-Tetradecenoyl Coenzyme A + Chsterol c ⇌ Cholest-5-En-3B-Yl (9Z-Tetradecenoate) + Coenzyme A | endoplasmic reticulum | - | - | -
Steryl-Ester Acylhydrolase | Cholest-5-En-3B-Yl (9Z-Tetradecenoate) + H2O ⇌ Chsterol c + H+ + Tetradecenoate (n-C14:1) | endoplasmic reticulum | - | - | -
Acyl Coenzyme A:Cholesterol O-Acyltransferase | Cis-Myrist-7-Enoyl Coenzyme A + Chsterol c ⇌ Cholesterol-Ester-7-Tetrade + Coenzyme A | endoplasmic reticulum | - | - | -
Steryl-Ester Acylhydrolase | Cholesterol-Ester-7-Tetrade + H2O ⇌ 7Z-Tetradecenoic Acid + Chsterol c + H+ | endoplasmic reticulum | - | - | -
Acyl Coenzyme A:Cholesterol O-Acyltransferase | 5Z-Tetradecenoyl Coenzyme A + Chsterol c ⇌ Cholesterol-Ester-5-Tetra + Coenzyme A | endoplasmic reticulum | - | - | -
Steryl-Ester Acylhydrolase | Cholesterol-Ester-5-Tetra + H2O ⇌ 5Z-Tetradecenoic Acid + Chsterol c + H+ | endoplasmic reticulum | - | - | -
Acyl Coenzyme A:Cholesterol O-Acyltransferase | Chsterol c + Pentadecanoyl Coenzyme A ⇌ Cholest-5-En-3B-Yl (Pentadecanoate) + Coenzyme A | endoplasmic reticulum | - | - | -
Steryl-Ester Acylhydrolase | Cholest-5-En-3B-Yl (Pentadecanoate) + H2O ⇌ Chsterol c + H+ + Pentadecanoate C150 | endoplasmic reticulum | - | - | -
Acyl Coenzyme A:Cholesterol O-Acyltransferase | 7Z-Hexadecenoyl Coenzyme A + Chsterol c ⇌ Cholesterol-Ester-7-Hexa + Coenzyme A | endoplasmic reticulum | - | - | -
Steryl-Ester Acylhydrolase | Cholesterol-Ester-7-Hexa + H2O ⇌ 7Z-Hexadecenoic Acid + Chsterol c + H+ | endoplasmic reticulum | - | - | -
Acyl Coenzyme A:Cholesterol O-Acyltransferase | Chsterol c + Heptadecanoyl coa ⇌ Cholest-5-En-3B-Yl (Heptadecanoate) + Coenzyme A | endoplasmic reticulum | - | - | -
Steryl-Ester Acylhydrolase | Cholest-5-En-3B-Yl (Heptadecanoate) + H2O ⇌ Chsterol c + H+ + Heptadecanoate C170 | endoplasmic reticulum | - | - | -
Acyl Coenzyme A:Cholesterol O-Acyltransferase | 10Z-Heptadecenoyl Coenzyme A + Chsterol c ⇌ Cholest-5-En-3B-Yl (9Z-Heptadecenoate) + Coenzyme A | endoplasmic reticulum | - | - | -
Steryl-Ester Acylhydrolase | Cholest-5-En-3B-Yl (9Z-Heptadecenoate) + H2O ⇌ 10Z-Heptadecenoic Acid + Chsterol c + H+ | endoplasmic reticulum | - | - | -
Acyl Coenzyme A:Cholesterol O-Acyltransferase | 9Z-Heptadecenoyl Coenzyme A + Chsterol c ⇌ Cholesterol-Ester-9-Heptade + Coenzyme A | endoplasmic reticulum | - | - | -
Steryl-Ester Acylhydrolase | Cholesterol-Ester-9-Heptade + H2O ⇌ 9Z-Heptadecenoic Acid + Chsterol c + H+ | endoplasmic reticulum | - | - | -
Acyl Coenzyme A:Cholesterol O-Acyltransferase | 13Z-Octadecenoyl Coenzyme A + Chsterol c ⇌ Cholesterol-Ester-13-Octade + Coenzyme A | endoplasmic reticulum | - | - | -
Steryl-Ester Acylhydrolase | Cholesterol-Ester-13-Octade + H2O ⇌ 13Z-Octadecenoic Acid + Chsterol c + H+ | endoplasmic reticulum | - | - | -
Acyl Coenzyme A:Cholesterol O-Acyltransferase | Chsterol c + Vaccenyl coenzyme A ⇌ Cholesterol-Ester-Cis-Vac + Coenzyme A | endoplasmic reticulum | - | - | -
Steryl-Ester Acylhydrolase | Cholesterol-Ester-Cis-Vac + H2O ⇌ Chsterol c + H+ + Vaccenic acid | endoplasmic reticulum | - | - | -
Acyl Coenzyme A:Cholesterol O-Acyltransferase | 9E-Octadecenoic Acid + Chsterol c ⇌ Cholesterol-Ester-9-Octa + Coenzyme A | endoplasmic reticulum | - | - | -
Steryl-Ester Acylhydrolase | Cholesterol-Ester-9-Octa + H2O ⇌ Chsterol c + Elaidic acid + H+ | endoplasmic reticulum | - | - | -
Acyl Coenzyme A:Cholesterol O-Acyltransferase | Chsterol c + Linoelaidyl coenzyme A ⇌ Cholesterol-Ester-6,9-Octa + Coenzyme A | endoplasmic reticulum | - | - | -
Steryl-Ester Acylhydrolase | Cholesterol-Ester-6,9-Octa + H2O ⇌ Chsterol c + H+ + Linoelaidic acid (all trans C18:2) | endoplasmic reticulum | - | - | -
Acyl Coenzyme A:Cholesterol O-Acyltransferase | Nonadecanoyl Coenzyme A + Chsterol c ⇌ Cholest-5-En-3Beta-Yl Nonadecanoate + Coenzyme A | endoplasmic reticulum | - | - | -
Steryl-Ester Acylhydrolase | Cholest-5-En-3Beta-Yl Nonadecanoate + H2O ⇌ Nonadecanoic Acid + Chsterol c + H+ | endoplasmic reticulum | - | - | -
Acyl Coenzyme A:Cholesterol O-Acyltransferase | Arachidyl coenzyme A + Chsterol c ⇌ Cholest-5-En-3Beta-Yl Eicosanoate + Coenzyme A | endoplasmic reticulum | - | - | -
Steryl-Ester Acylhydrolase | Cholest-5-En-3Beta-Yl Eicosanoate + H2O ⇌ Arachidic acid + Chsterol c + H+ | endoplasmic reticulum | - | - | -
Acyl Coenzyme A:Cholesterol O-Acyltransferase | 13Z-Eicosenoyl Coenzyme A + Chsterol c ⇌ Cholesterol-Ester-13-Eicose + Coenzyme A | endoplasmic reticulum | - | - | -
Steryl-Ester Acylhydrolase | Cholesterol-Ester-13-Eicose + H2O ⇌ 13Z-Eicosenoic Acid + Chsterol c + H+ | endoplasmic reticulum | - | - | -
Acyl Coenzyme A:Cholesterol O-Acyltransferase | 11-cis-eicosenoyl-CoA + Chsterol c ⇌ Cholest-5-En-3Beta-Yl (11Z-Eicosenoate) + Coenzyme A | endoplasmic reticulum | - | - | -
Steryl-Ester Acylhydrolase | Cholest-5-En-3Beta-Yl (11Z-Eicosenoate) + H2O ⇌ 11-cis-eicosenoate + Chsterol c + H+ | endoplasmic reticulum | - | - | -
Acyl Coenzyme A:Cholesterol O-Acyltransferase | 9Z-Eicosenoyl Coenzyme A + Chsterol c ⇌ Cholesterol-Ester-9-Eicose + Coenzyme A | endoplasmic reticulum | - | - | -
Steryl-Ester Acylhydrolase | Cholesterol-Ester-9-Eicose + H2O ⇌ 9Z-Eicosenoic Acid + Chsterol c + H+ | endoplasmic reticulum | - | - | -
Acyl Coenzyme A:Cholesterol O-Acyltransferase | 8Z,11Z-Eicosadienoyl Coenzyme A + Chsterol c ⇌ Cholesterol-Ester-8,11-Eico + Coenzyme A | endoplasmic reticulum | - | - | -
Steryl-Ester Acylhydrolase | Cholesterol-Ester-8,11-Eico + H2O ⇌ 8Z,11Z-Eicosadienoic Acid + Chsterol c + H+ | endoplasmic reticulum | - | - | -
Acyl Coenzyme A:Cholesterol O-Acyltransferase | 5Z,8Z,11Z-Eicosatrienoyl Coenzyme A + Chsterol c ⇌ Cholesterol-Ester-5,8,11-Eico + Coenzyme A | endoplasmic reticulum | - | - | -
Steryl-Ester Acylhydrolase | Cholesterol-Ester-5,8,11-Eico + H2O ⇌ 5Z,8Z,11Z-Eicosatrienoic Acid + Chsterol c | endoplasmic reticulum | - | - | -
Acyl Coenzyme A:Cholesterol O-Acyltransferase | Heneicosanoyl Coenzyme A + Chsterol c ⇌ Cholesterol-Ester-Heneico + Coenzyme A | endoplasmic reticulum | - | - | -
Steryl-Ester Acylhydrolase | Cholesterol-Ester-Heneico + H2O ⇌ Heneicosanoic Acid + Chsterol c + H+ | endoplasmic reticulum | - | - | -
Acyl Coenzyme A:Cholesterol O-Acyltransferase | Chsterol c + Docosanoyl Coenzyme A ⇌ Cholest-5-En-3Beta-Yl Docosanoate + Coenzyme A | endoplasmic reticulum | - | - | -
Steryl-Ester Acylhydrolase | Cholest-5-En-3Beta-Yl Docosanoate + H2O ⇌ Chsterol c + Behenate, Docosanoate + H+ | endoplasmic reticulum | - | - | -
Acyl Coenzyme A:Cholesterol O-Acyltransferase | Cis-13-docosenoyl-CoA + Chsterol c ⇌ Cholest-5-En-3B-Yl (13Z-Docosenoate) + Coenzyme A | endoplasmic reticulum | - | - | -
Steryl-Ester Acylhydrolase | Cholest-5-En-3B-Yl (13Z-Docosenoate) + H2O ⇌ Chsterol c + 13Z)-13-docosenoic acid + H+ | endoplasmic reticulum | - | - | -
Acyl Coenzyme A:Cholesterol O-Acyltransferase | 11Z-Docosenoyl Coenzyme A + Chsterol c ⇌ Cholesterol-Ester-11-Docose + Coenzyme A | endoplasmic reticulum | - | - | -
Steryl-Ester Acylhydrolase | Cholesterol-Ester-11-Docose + H2O ⇌ 11Z-Docosenoic Acid + Chsterol c + H+ | endoplasmic reticulum | - | - | -
Acyl Coenzyme A:Cholesterol O-Acyltransferase | Tricosanoyl Coenzyme A + Chsterol c ⇌ Cholesterol-Ester-Trico + Coenzyme A | endoplasmic reticulum | - | - | -
Steryl-Ester Acylhydrolase | Cholesterol-Ester-Trico + H2O ⇌ Tricosanoic Acid + Chsterol c + H+ | endoplasmic reticulum | - | - | -
Acyl Coenzyme A:Cholesterol O-Acyltransferase | Chsterol c + Tetracosanoyl CoA n C240CoA ⇌ Cholesterol-Ester-Tetraco + Coenzyme A | endoplasmic reticulum | - | - | -
Steryl-Ester Acylhydrolase | Cholesterol-Ester-Tetraco + H2O ⇌ Chsterol c + H+ + Lignoceric acid | endoplasmic reticulum | - | - | -
Acyl Coenzyme A:Cholesterol O-Acyltransferase | Chsterol c + Nervonyl coenzyme A ⇌ Cholest-5-En-3Beta-Yl (15Z-Tetracosenoate) + Coenzyme A | endoplasmic reticulum | - | - | -
Steryl-Ester Acylhydrolase | Cholest-5-En-3Beta-Yl (15Z-Tetracosenoate) + H2O ⇌ Chsterol c + H+ + Nervonic acid | endoplasmic reticulum | - | - | -
Acyl Coenzyme A:Cholesterol O-Acyltransferase | Chsterol c + Hexacosanoyl CoA n C260CoA ⇌ Cholesterol-Ester-Hexacosa + Coenzyme A | endoplasmic reticulum | - | - | -
Steryl-Ester Acylhydrolase | Cholesterol-Ester-Hexacosa + H2O ⇌ Chsterol c + H+ + Hexacosanoate n C260 | endoplasmic reticulum | - | - | -
Acyl Coenzyme A:Cholesterol O-Acyltransferase | 17Z-Hexacosenoyl Coenzyme A + Chsterol c ⇌ Cholesterol-Ester-Hexecose + Coenzyme A | endoplasmic reticulum | - | - | -
Steryl-Ester Acylhydrolase | Cholesterol-Ester-Hexecose + H2O ⇌ 17Z-Hexacosenoic Acid + Chsterol c + H+ | endoplasmic reticulum | - | - | -
Acyl Coenzyme A:Cholesterol O-Acyltransferase | Chsterol c + Stearidonyl coenzyme A ⇌ Cholesterol-Ester-6,9,12,15-Octa + Coenzyme A | endoplasmic reticulum | - | - | -
Steryl-Ester Acylhydrolase | Cholesterol-Ester-6,9,12,15-Octa + H2O ⇌ Chsterol c + H+ + Stearidonic acid C18:4, n-3 | endoplasmic reticulum | - | - | -
Acyl Coenzyme A:Cholesterol O-Acyltransferase | Chsterol c + Eicosatetranoyl coenzyme A ⇌ Cholesterol-Ester-8,11,14,17-Eico + Coenzyme A | endoplasmic reticulum | - | - | -
Steryl-Ester Acylhydrolase | Cholesterol-Ester-8,11,14,17-Eico + H2O ⇌ Chsterol c + Eicosatetranoic acid + H+ | endoplasmic reticulum | - | - | -
Acyl Coenzyme A:Cholesterol O-Acyltransferase | Chsterol c + Timnodonyl coenzyme A ⇌ Cholest-5-En-3Beta-Yl (5Z,8Z,11Z,14Z,17Z-Eicosapentaenoate) + Coenzyme A | endoplasmic reticulum | - | - | -
Steryl-Ester Acylhydrolase | Cholest-5-En-3Beta-Yl (5Z,8Z,11Z,14Z,17Z-Eicosapentaenoate) + H2O ⇌ Chsterol c + H+ + Timnodonic acid C20:5, n-3 | endoplasmic reticulum | - | - | -
Acyl Coenzyme A:Cholesterol O-Acyltransferase | Chsterol c + Clupanodonyl CoA ⇌ Cholest-5-En-3Beta-Yl (7Z,10Z,13Z,16Z,19Z-Docosapentaenoate) + Coenzyme A | endoplasmic reticulum | - | - | -
Steryl-Ester Acylhydrolase | Cholest-5-En-3Beta-Yl (7Z,10Z,13Z,16Z,19Z-Docosapentaenoate) + H2O ⇌ Chsterol c + Clupanodonic acid + H+ | endoplasmic reticulum | - | - | -
Acyl Coenzyme A:Cholesterol O-Acyltransferase | Chsterol c + Tetracosapentaenoyl coenzyme A, n-3 ⇌ Cholesterol-Ester-9,12,15,18,21-Tetra + Coenzyme A | endoplasmic reticulum | - | - | -
Steryl-Ester Acylhydrolase | Cholesterol-Ester-9,12,15,18,21-Tetra + H2O ⇌ Chsterol c + H+ + Tetracosapentaenoic acid, n-3 | endoplasmic reticulum | - | - | -
Acyl Coenzyme A:Cholesterol O-Acyltransferase | Chsterol c + Tetracosahexaenoyl coenzyme A ⇌ Cholesterol-Ester-6,9,12,15,18,21-Tetra + Coenzyme A | endoplasmic reticulum | - | - | -
Steryl-Ester Acylhydrolase | Cholesterol-Ester-6,9,12,15,18,21-Tetra + H2O ⇌ Chsterol c + H+ + Tetracosahexaenoic acid, n-3 | endoplasmic reticulum | - | - | -
Acyl Coenzyme A:Cholesterol O-Acyltransferase | Cervonyl coenzyme A + Chsterol c ⇌ Cholest-5-En-3Beta-Yl (4Z,7Z,10Z,13Z,16Z,19Z-Docosahexaenoate) + Coenzyme A | endoplasmic reticulum | - | - | -
Steryl-Ester Acylhydrolase | Cholest-5-En-3Beta-Yl (4Z,7Z,10Z,13Z,16Z,19Z-Docosahexaenoate) + H2O ⇌ Chsterol c + Cervonic acid, C22:6 n-3 + H+ | endoplasmic reticulum | - | - | -
Acyl Coenzyme A:Cholesterol O-Acyltransferase | 11Z,14Z,17Z-Eicosatrienoyl Coenzyme A + Chsterol c ⇌ Cholesterol-Ester-11,14,17-Eico + Coenzyme A | endoplasmic reticulum | - | - | -
Steryl-Ester Acylhydrolase | Cholesterol-Ester-11,14,17-Eico + H2O ⇌ 11Z,14Z,17Z-Eicosatrienoic Acid + Chsterol c + H+ | endoplasmic reticulum | - | - | -
Acyl Coenzyme A:Cholesterol O-Acyltransferase | 13Z,16Z,19Z-Docosatrienoyl Coenzyme A + Chsterol c ⇌ Cholesterol-Ester-13,16,19-Doco + Coenzyme A | endoplasmic reticulum | - | - | -
Steryl-Ester Acylhydrolase | Cholesterol-Ester-13,16,19-Doco + H2O ⇌ 13Z,16Z,19Z-Docosatrienoic Acid + Chsterol c + H+ | endoplasmic reticulum | - | - | -
Acyl Coenzyme A:Cholesterol O-Acyltransferase | Chsterol c + Dihomo-gamma-linolenyl coenzyme A ⇌ Cholest-5-En-3Beta-Yl (8Z,11Z,14Z-Eicosatrienoate) + Coenzyme A | endoplasmic reticulum | - | - | -
Steryl-Ester Acylhydrolase | Cholest-5-En-3Beta-Yl (8Z,11Z,14Z-Eicosatrienoate) + H2O ⇌ Chsterol c + Dihomo-gamma-linolenic acid (n-6) + H+ | endoplasmic reticulum | - | - | -
Acyl Coenzyme A:Cholesterol O-Acyltransferase | Adrenyl coenzyme A + Chsterol c ⇌ Cholest-5-En-3Beta-Yl (7Z,10Z,13Z,16Z-Docosatetraenoate) + Coenzyme A | endoplasmic reticulum | - | - | -
Steryl-Ester Acylhydrolase | Cholest-5-En-3Beta-Yl (7Z,10Z,13Z,16Z-Docosatetraenoate) + H2O ⇌ Adrenic acid + Chsterol c + H+ | endoplasmic reticulum | - | - | -
Acyl Coenzyme A:Cholesterol O-Acyltransferase | Chsterol c + Tetracosatetraenoyl coenzyme A ⇌ Cholesterol-Ester-9,12,15,18-Tetraco + Coenzyme A | endoplasmic reticulum | - | - | -
Steryl-Ester Acylhydrolase | Cholesterol-Ester-9,12,15,18-Tetraco + H2O ⇌ Chsterol c + H+ + Tetracosatetraenoic acid n-6 | endoplasmic reticulum | - | - | -
Acyl Coenzyme A:Cholesterol O-Acyltransferase | Chsterol c + Tetracosapentaenoyl coenzyme A, n-6 ⇌ Cholesterol-Ester-6,9,12,15,18-Tetraco + Coenzyme A | endoplasmic reticulum | - | - | -
Steryl-Ester Acylhydrolase | Cholesterol-Ester-6,9,12,15,18-Tetraco + H2O ⇌ Chsterol c + H+ + Tetracosapentaenoic acid, n-6 | endoplasmic reticulum | - | - | -
Acyl Coenzyme A:Cholesterol O-Acyltransferase | Chsterol c + Docosa-4,7,10,13,16-pentaenoyl coenzyme A ⇌ Cholesterol-Ester-4,7,10,13,16-Docosa + Coenzyme A | endoplasmic reticulum | - | - | -
Steryl-Ester Acylhydrolase | Cholesterol-Ester-4,7,10,13,16-Docosa + H2O ⇌ Chsterol c + Docosa-4,7,10,13,16-pentaenoic acid (n-6) + H+ | endoplasmic reticulum | - | - | -
Acyl Coenzyme A:Cholesterol O-Acyltransferase | Cis,cis-11,14-eicosadienoyl-CoA + Chsterol c ⇌ Cholest-5-En-3Beta-Yl (11Z,14Z-Eicosadienoate) + Coenzyme A | endoplasmic reticulum | - | - | -
Steryl-Ester Acylhydrolase | Cholest-5-En-3Beta-Yl (11Z,14Z-Eicosadienoate) + H2O ⇌ 11Z,14Z-Eicosadienoic Acid + Chsterol c + H+ | endoplasmic reticulum | - | - | -
Acyl Coenzyme A:Cholesterol O-Acyltransferase | 13Z,16Z-Docosadienoyl Coenzyme A + Chsterol c ⇌ Cholest-5-En-3Beta-Yl (13Z,16Z-Docosadienoate) + Coenzyme A | endoplasmic reticulum | - | - | -
Steryl-Ester Acylhydrolase | Cholest-5-En-3Beta-Yl (13Z,16Z-Docosadienoate) + H2O ⇌ 13Z,16Z-Docosadienoic Acid + Chsterol c + H+ | endoplasmic reticulum | - | - | -
Sterol O-acyltransferase (acyl-Coenzyme A: cholesterol acyltransferase) 1 | R group 1 Coenzyme A homo sapiens + Chsterol c ⇌ Coenzyme A + Cholesterol ester | endoplasmic reticulum | - | - | -
Sterol O-acyltransferase (acyl-Coenzyme A: cholesterol acyltransferase) 1 | R group 2 Coenzyme A homo sapiens + Chsterol c ⇌ Coenzyme A + Cholesterol ester | endoplasmic reticulum | - | - | -
Sterol O-acyltransferase (acyl-Coenzyme A: cholesterol acyltransferase) 1 | R group 1 Coenzyme A + Chsterol c ⇌ Coenzyme A + Cholesterol ester | endoplasmic reticulum | - | - | -
Sterol O-acyltransferase (acyl-Coenzyme A: cholesterol acyltransferase) 1 | R group 2 Coenzyme A + Chsterol c ⇌ Coenzyme A + Cholesterol ester | endoplasmic reticulum | - | - | -
Lanosterol D24-reductase Biosynthesis of steroids EC:1.3.1.72 | 5alpha-Cholest-7-en-3beta-ol + Nicotinamide adenine dinucleotide phosphate ⇌ 5alpha-Cholesta-7,24-dien-3beta-ol + H+ + Nicotinamide adenine dinucleotide phosphate - reduced | endoplasmic reticulum | 1.3.1.72 | - | -
3-beta-hydroxysteroid-delta(8),delta(7)-isomerase | Zymosterol ⇌ 5alpha-Cholesta-7,24-dien-3beta-ol | endoplasmic reticulum | 5.3.3.5 | - | -
Lathosterol oxidase | 5alpha-Cholesta-7,24-dien-3beta-ol + H+ + Nicotinamide adenine dinucleotide phosphate - reduced + O2 ⇌ 7-Dehydrodesmosterol + 2 H2O + Nicotinamide adenine dinucleotide phosphate | endoplasmic reticulum | - | - | -
7-dehydrocholesterol reductase | 7-Dehydrodesmosterol + H+ + Nicotinamide adenine dinucleotide phosphate - reduced ⇌ Desmosterol; 3beta-cholesta-5,24-dien-3-ol + Nicotinamide adenine dinucleotide phosphate | endoplasmic reticulum | 1.3.1.21 | - | -
Delta24-sterol reductase Biosynthesis of steroids EC:1.3.1.72 | H+ + Nicotinamide adenine dinucleotide phosphate - reduced + Zymosterol ⇌ Nicotinamide adenine dinucleotide phosphate + 5alpha-cholest-8-en-3beta-ol | endoplasmic reticulum | 1.3.1.72 | - | -
C-4 methyl sterol oxidase | 4 Methylzymosterol intermediate 2 + Nicotinamide adenine dinucleotide + O2 ⇌ CO2 + H+ + Nicotinamide adenine dinucleotide - reduced + Zymosterol intermediate 2 | endoplasmic reticulum | - | - | -
Dimethylallyltranstransferase | Dimethylallyl diphosphate + Isopentenyl diphosphate ⇌ Geranyl diphosphate + Diphosphate | peroxisome/glyoxysome | 2.5.1.1 | - | -
Geranyltranstransferase | Geranyl diphosphate + Isopentenyl diphosphate ⇌ Farnesyl diphosphate + Diphosphate | peroxisome/glyoxysome | 2.5.1.10 | - | -
Hydroxymethylglutaryl CoA reductase (ir) | 2 H+ + Hydroxymethylglutaryl CoA + 2 Nicotinamide adenine dinucleotide phosphate - reduced ⇌ Coenzyme A + R Mevalonate + 2 Nicotinamide adenine dinucleotide phosphate | endoplasmic reticulum | 1.1.1.34 | - | -
Hydroxymethylglutaryl CoA synthase | Coenzyme A + H+ + Hydroxymethylglutaryl CoA ⇌ Acetoacetyl-CoA + Acetyl-CoA + H2O | cytosol | 2.3.3.10 | - | -
Hydroxymethylglutaryl CoA synthase  mitochondrial | Coenzyme A + H+ + Hydroxymethylglutaryl CoA ⇌ Acetoacetyl-CoA + Acetyl-CoA + H2O | mitochondria | 2.3.3.10 | - | -
Acetoacetate:CoA ligase (AMP-forming) Butanoate metabolism EC:6.2.1.16 | Acetoacetate + ATP + Coenzyme A ⇌ Acetoacetyl-CoA + AMP + Diphosphate | mitochondria | 6.2.1.16 | - | -
Hydroxymethylglutaryl-CoA lyase | Hydroxymethylglutaryl CoA ⇌ Acetoacetate + Acetyl-CoA | mitochondria | 4.1.3.4 | - | -
Hydroxymethylglutaryl-CoA lyase | Hydroxymethylglutaryl CoA ⇌ Acetoacetate + Acetyl-CoA | endoplasmic reticulum | 4.1.3.4 | - | -
Hydroxymethylglutaryl-CoA lyase | Hydroxymethylglutaryl CoA ⇌ Acetoacetate + Acetyl-CoA | peroxisome/glyoxysome | 4.1.3.4 | - | -
Acetyl-CoA:acetyl-CoA C-acetyltransferase | 2 Acetyl-CoA ⇌ Acetoacetyl-CoA + Coenzyme A | peroxisome/glyoxysome | 2.3.1.9 | - | -
(S)-3-Hydroxy-3-methylglutaryl-CoA acetoacetyl-CoA-lyase (CoA-acetylating) Synthesis and degradation of ketone bodies / Valine, leucine and isoleucine degradation / Butanoate metabolism EC:2.3.3.10 | Coenzyme A + H+ + Hydroxymethylglutaryl CoA ⇌ Acetoacetyl-CoA + Acetyl-CoA + H2O | peroxisome/glyoxysome | 2.3.3.10 | - | -
Farnesyl-Diphosphate:Farnesyl-Diphosphate Farnesyltransferase | Presqualene Diphosphate + Diphosphate ⇌ 2 Farnesyl diphosphate | cytosol | - | - | -
Farnesyltranstransferase | Farnesyl diphosphate + Isopentenyl diphosphate ⇌ Geranylgeranyl diphosphate + Diphosphate | cytosol | 2.5.1.29 | - | -
RE3372 | Dimethylallyl diphosphate + Farnesyl diphosphate ⇌ Trans,trans,cis-geranyl-geranyl-PP + Diphosphate | cytosol | - | - | -
Presqualene-Diphosphate Diphosphate-Lyase (Reducing, Squalene-Forming) | Presqualene Diphosphate + H+ + Nicotinamide adenine dinucleotide phosphate - reduced ⇌ Nicotinamide adenine dinucleotide phosphate + Diphosphate + Squalene | cytosol | - | - | -
Squalene monooxygenase | H+ + Nicotinamide adenine dinucleotide phosphate - reduced + O2 + Squalene ⇌ S Squalene 2 3 epoxide + H2O + Nicotinamide adenine dinucleotide phosphate | cytosol | 1.14.13.132, 1.14.14.17, 1.14.99.7 | - | -
Sterol 14Alpha-Demethylase | H+ + Lanosterol + Nicotinamide adenine dinucleotide phosphate - reduced + O2 ⇌ 4,4-Dimethyl-14Alpha-Hydroxymethyl-5Alpha-Cholesta-8,24-Dien-3Beta-Ol + H2O + Nicotinamide adenine dinucleotide phosphate | cytosol | - | - | -
Sterol 14Alpha-Demethylase | 4,4-Dimethyl-14Alpha-Hydroxymethyl-5Alpha-Cholesta-8,24-Dien-3Beta-Ol + H+ + Nicotinamide adenine dinucleotide phosphate - reduced + O2 ⇌ 4,4-Dimethyl-14Alpha-Formyl-5Alpha-Cholesta-8,24-Dien-3Beta-Ol + 2 H2O + Nicotinamide adenine dinucleotide phosphate | cytosol | - | - | -
Sterol 14Alpha-Demethylase | 4,4-Dimethyl-14Alpha-Formyl-5Alpha-Cholesta-8,24-Dien-3Beta-Ol + Nicotinamide adenine dinucleotide phosphate - reduced + O2 ⇌ 4 4 dimethylcholesta 8 14 24 trienol + Formate + H2O + Nicotinamide adenine dinucleotide phosphate | cytosol | - | - | -
Cytochrome P450 lanosterol 14 alpha demethylase  NADP | 2 H+ + Lanosterol + 3 Nicotinamide adenine dinucleotide phosphate - reduced + 3 O2 ⇌ 4 4 dimethylcholesta 8 14 24 trienol + Formate + 4 H2O + 3 Nicotinamide adenine dinucleotide phosphate | cytosol | - | - | -
RE3181C | CO2 + 3 Lanosterol ⇌ 3 4 4 dimethylcholesta 8 14 24 trienol + 4 One Carbon Unit + 2 H2O | cytosol | - | - | -
RE3180C | 3 24,25-Dihydrolanosterol + CO2 ⇌ 3 4,4-dimethylcholesta-8(9),14-dien-3beta-ol + 4 One Carbon Unit + 2 H2O | cytosol | - | - | -
Delta14-Sterol Reductase | 4,4-dimethylcholesta-8(9),14-dien-3beta-ol + H+ + Nicotinamide adenine dinucleotide phosphate - reduced ⇌ 4,4-dimethylcholesta-8(9)-en-3beta-ol + Nicotinamide adenine dinucleotide phosphate | cytosol | - | - | -
Delta14-Sterol Reductase | 4,4-Dimethyl-5Alpha-Cholesta-8,14-Dien-3Beta-Ol + H+ + Nicotinamide adenine dinucleotide phosphate - reduced ⇌ 4,4-dimethylcholesta-8(9)-en-3beta-ol + Nicotinamide adenine dinucleotide phosphate | cytosol | - | - | -
Methylsterol Monooxygenase | 4,4-dimethylcholesta-8(9)-en-3beta-ol + H+ + Nicotinamide adenine dinucleotide phosphate - reduced + O2 ⇌ 4'-Hydroxymethyl-4'-Methyl-5'-Cholesta-8-En-3'-Ol + H2O + Nicotinamide adenine dinucleotide phosphate | cytosol | - | - | -
Methylsterol Monooxygenase | 4'-Hydroxymethyl-4'-Methyl-5'-Cholesta-8-En-3'-Ol + H+ + Nicotinamide adenine dinucleotide phosphate - reduced + O2 ⇌ 4'-Formyl-4'-Methyl-5'-Cholesta-8-En-3'-Ol + 2 H2O + Nicotinamide adenine dinucleotide phosphate | cytosol | - | - | -
Methylsterol Monooxygenase | 4'-Formyl-4'-Methyl-5'-Cholesta-8-En-3'-Ol + H+ + Nicotinamide adenine dinucleotide phosphate - reduced + O2 ⇌ 4'-Carboxy-4'-Methyl-5'-Cholesta-8-En-3'-Ol + H2O + Nicotinamide adenine dinucleotide phosphate | cytosol | - | - | -